One subsystem of KBase model GCF_000307105.1, a genome-scale metabolic model of Desulfobacula toluolica Tol2: 13 reactions and 7 genes.
The model file names no subsystems; reactions are grouped by the subsystem or pathway that their identifiers have in BiGG, VMH, KEGG or MetaCyc, so a group may be only a fragment of its pathway.

1. chorismate:L-glutamine aminotransferase, EC 2.6.1.85
   L-Glutamine + Chorismate <-> L-Glutamate + ADC  (cytosol)
   Genes: TOL2_RS12100 or TOL2_RS12100

2. 7,8-dihydropteroate:L-glutamate ligase (ADP-forming), EC 6.3.2.12, 6.3.2.17
   ATP + L-Glutamate + Dihydropteroate -> ADP + Phosphate + H+ + Dihydrofolate  (cytosol)
   Genes: TOL2_RS09685

3. Tetrahydrofolate:L-glutamate gamma-ligase (ADP-forming), EC 6.3.2.17
   ATP + L-Glutamate + Tetrahydrofolate -> ADP + Phosphate + H+ + THF-L-glutamate  (cytosol)
   Genes: TOL2_RS09685

4. 4-amino-4-deoxychorismate pyruvate-lyase, EC 4.1.3.38
   ADC -> Pyruvate + H+ + ABEE  (cytosol)

5. 2-amino-4-hydroxy-6-hydroxymethyl-7,8-dihydropteridine-diphosphate:4-aminobenzoate 2-amino-4-hydroxydihydropteridine-6-methenyltransferase, EC 2.5.1.15
   ABEE + 2-Amino-4-hydroxy-6-hydroxymethyl-7-8-dihydropteridinediphosphate -> PPi + H+ + Dihydropteroate  (cytosol)
   Genes: TOL2_RS20870

6. 2-amino-4-hydroxy-6-hydroxymethyl-7,8-dihydropteridine:4-aminobenzoate 2-amino-4-hydroxydihydropteridine-6-methenyltransferase, EC 2.5.1.15
   ABEE + 6-hydroxymethyl dihydropterin <-> H2O + Dihydropteroate  (cytosol)
   Genes: TOL2_RS20870

7. GTP 8,9-hydrolase, EC 3.5.4.16
   H2O + GTP -> Formamidopyrimidine nucleoside triphosphate  (cytosol)
   Genes: TOL2_RS07400

8. formamidopyrimidine nucleoside triphosphate amidohydrolase, EC 3.5.4.16
   H2O + Formamidopyrimidine nucleoside triphosphate <-> Formate + H+ + 2,5-Diaminopyrimidine nucleoside triphosphate  (cytosol)
   Genes: TOL2_RS07400

9. 2,5-Diaminopyrimidine nucleoside triphosphate mutase, EC 3.5.4.16
   2,5-Diaminopyrimidine nucleoside triphosphate <-> 2,5-Diamino-6-(5'-triphosphoryl-3',4'-trihydroxy-2'-oxopentyl)- amino-4-oxopyrimidine  (cytosol)
   Genes: TOL2_RS07400

10. 2-Amino-4-hydroxy-6-(erythro-1,2,3-trihydroxypropyl) dihydropteridine triphosphate hydrolase, EC 3.5.4.16
   2,5-Diamino-6-(5'-triphosphoryl-3',4'-trihydroxy-2'-oxopentyl)- amino-4-oxopyrimidine -> H2O + 7,8-Dihydroneopterin 3'-triphosphate  (cytosol)
   Genes: TOL2_RS07400

11. 2-Amino-4-hydroxy-6-(erythro-1,2,3-trihydroxypropyl) dihydropteridine triphosphate phosphohydrolase (alkaline optimum), EC 3.1.3.1
   3 H2O + 7,8-Dihydroneopterin 3'-triphosphate -> 3 Phosphate + 3 H+ + Dihydroneopterin  (cytosol)
   Genes: TOL2_RS14235 and TOL2_RS14225

12. 2-amino-4-hydroxy-6-(D-erythro-1,2,3-trihydroxypropyl)-7,8-dihydropteridine glycolaldehyde-lyase, EC 4.1.2.25
   Dihydroneopterin -> Glycolaldehyde + 6-hydroxymethyl dihydropterin  (cytosol)

13. ATP:2-amino-4-hydroxy-6-hydroxymethyl-7,8-dihydropteridine 6'-pyrophosphotransferase, EC 2.7.6.3
   ATP + 6-hydroxymethyl dihydropterin <-> AMP + H+ + 2-Amino-4-hydroxy-6-hydroxymethyl-7-8-dihydropteridinediphosphate  (cytosol)
   Genes: TOL2_RS13180

Subsystem: Folate biosynthesis